One subsystem of gimme_rna_output (diCenzo-GC/Tn-Core), a genome-scale metabolic model of an organism or community that the file does not name: 3 reactions and 3 genes.
The model file names no subsystems; reactions are grouped by the subsystem or pathway that their identifiers have in BiGG, VMH, KEGG or MetaCyc, so a group may be only a fragment of its pathway.

1. Undecaprenyl-diphosphate phosphohydrolase, EC 3.6.1.27
   H2O + Bactoprenyl diphosphate -> H+ + Phosphate + Undecaprenylphosphate  (cytosol)
   Genes: smc00408
   Note: PROTEIN_ASSOCIATION:uppP;KEGG_RID:R05627;PROTEIN_CLASS:3.6.1.27

2. UDPMurAc(oyl-L-Ala-D-gamma-Glu-L-Lys-D-Ala-D-Ala):undecaprenyl-, EC 2.7.8.13
   UDP-N-acetylmuramoyl-L-alanyl-D-glutamyl-6-carboxy-L-lysyl-D-alanyl- D-alanine + Undecaprenylphosphate <-> UMP + Undecaprenyl-diphospho-N-acetylmuramoyl-L-alanyl-D-glutamyl-meso-2-6-diaminopimeloyl-D-alanyl-D-alanine  (cytosol)
   Genes: smc01863
   Note: PROTEIN_ASSOCIATION:mraY;KEGG_RID:R05630;PROTEIN_CLASS:2.7.8.13

3. UDP-N-acetylglucosamine-N-acetylmuramyl-(pentapeptide)pyrophosphoryl-undecaprenol N-acetylglucosamine transferase, EC 2.4.1.227
   UDP-N-acetylglucosamine + Undecaprenyl-diphospho-N-acetylmuramoyl-L-alanyl-D-glutamyl-meso-2-6-diaminopimeloyl-D-alanyl-D-alanine <-> Undecaprenyl-diphospho-N-acetylmuramoyl--N-acetylglucosamine-L-ala-D-glu-meso-2-6-diaminopimeloyl-D-ala-D-ala + UDP  (cytosol)
   Genes: smc01866
   Note: PROTEIN_ASSOCIATION:murG;KEGG_RID:R05032;PROTEIN_CLASS:2.4.1.227

Subsystem: Peptidoglycan biosynthesis